# Ribosome - Dehalococcoides mccartyi CBDB1
KEGG pathway deh03010
Organism: Dehalococcoides mccartyi CBDB1 (Prokaryotes > Bacteria > Chloroflexota > Dehalococcoides)
Genes are placed on KEGG's reference pathway by orthology. The organism may not use every step.
Class: Genetic Information Processing > Translation

Genes:
  16S_rRNA: 16S ribosomal RNA [K01977]
  23S_rRNA: 23S ribosomal RNA [K01980]
  5S_rRNA: 5S ribosomal RNA [K01985]
  rpsB (cbdbA322): ribosomal protein S2 [K02967]
  rpsC (cbdbA445): ribosomal protein S3 [K02982]
  rpsD (cbdbA465): ribosomal protein S4 [K02986]
  rpsE (cbdbA455): ribosomal protein S5 [K02988]
  rpsF (cbdbA1020): ribosomal protein S6 [K02990]
  rpsG (cbdbA435): ribosomal protein S7 [K02992]
  rpsH (cbdbA452): ribosomal protein S8 [K02994]
  rpsI (cbdbA470): ribosomal protein S9 [K02996]
  rpsJ (cbdbA438): ribosomal protein S10 [K02946]
  rpsK (cbdbA464): ribosomal protein S11 [K02948]
  rpsL (cbdbA434): ribosomal protein S12 [K02950]
  rpsM (cbdbA463): ribosomal protein S13 [K02952]
  rpsN (cbdbB14): ribosomal protein S14 [K02954]
  rpsO (cbdbA931): ribosomal protein S15 [K02956]
  rpsP (cbdbB15): ribosomal protein S16 [K02959]
  rpsQ (cbdbA448): ribosomal protein S17 [K02961]
  rpsR (cbdbA1018): ribosomal protein S18 [K02963]
  rpsS (cbdbA443): ribosomal protein S19 [K02965]
  rpsT (cbdbA1738): ribosomal protein S20 [K02968]
  rpsU (cbdbA293): ribosomal protein S21 [K02970]
  rplA (cbdbA956): ribosomal protein L1 [K02863]
  rplB (cbdbA442): ribosomal protein L2 [K02886]
  rplC (cbdbA439): ribosomal protein L3 [K02906]
  rplD (cbdbA440): ribosomal protein L4 [K02926]
  rplE (cbdbA451): ribosomal protein L5 [K02931]
  rplF (cbdbA453): ribosomal protein L6 [K02933]
  rplI (cbdbA515): ribosomal protein L9 [K02939]
  rplJ (cbdbA955): ribosomal protein L10 [K02864]
  rplK (cbdbA957): ribosomal protein L11 [K02867]
  rplL (cbdbA954): ribosomal protein L7 [K02935]
  rplM (cbdbA469): ribosomal protein L13 [K02871]
  rplN (cbdbA449): ribosomal protein L14 [K02874]
  rplO (cbdbA457): ribosomal protein L15 [K02876]
  rplP (cbdbA446): ribosomal protein L16 [K02878]
  rplQ (cbdbA467): ribosomal protein L17 [K02879]
  rplR (cbdbA454): ribosomal protein L18 [K02881]
  rplS (cbdbA278): ribosomal protein L19 [K02884]
  rplT (cbdbA723): ribosomal protein L20 [K02887]
  rplU (cbdbA1270): ribosomal protein L21 [K02888]
  rplV (cbdbA444): ribosomal protein L22 [K02890]
  rplW (cbdbA441): ribosomal protein L23 [K02892]
  rplX (cbdbA450): ribosomal protein L24 [K02895]
  ctc (cbdbA1419): ribosomal protein L25 (General stress protein Ctc) [K02897]
  rpmA (cbdbA1271): ribosomal protein L27 [K02899]
  rpmB (cbdbA1186): ribosomal protein L28 [K02902]
  rpmC (cbdbA447): ribosomal protein L29 [K02904]
  rpmD (cbdbA456): ribosomal protein L30 [K02907]
  rpmE (cbdbA1272): ribosomal protein L31 [K02909]
  rpmF (cbdbA1203): ribosomal protein L32 [K02911]
  rpmG (cbdbB20): ribosomal protein L33 [K02913]
  rpmH (cbdbB22): ribosomal protein L34 [K02914]
  rpmI (cbdbA724): ribosomal protein L35 [K02916]
  rpmJ (cbdbA462): ribosomal protein L36 [K02919]
